Glycine, serine and threonine metabolism in Segniliparus rugosus ATCC BAA-974
Subsystem of 679197.3 (emmamglass/ProbioticsAndWomensHealth), a genome-scale metabolic model of Segniliparus rugosus ATCC BAA-974. It holds 31 reactions and 43 genes.
The model file names no subsystems; reactions are grouped by the subsystem or pathway that their identifiers have in BiGG, VMH, KEGG or MetaCyc, so a group may be only a fragment of its pathway.
Identifiers like srt:Srot_2054 are KEGG genes, often of other species, which seem to stand in for this genome's matching genes.

- 3-Phosphoglycerate + NAD ⇌ 3-Phosphonooxypyruvate + NADH + H+ in the cytosol. Phosphoglycerate Dehydrogenase (EC 1.1.1.95), encoded by srt:Srot_2054.
- phosphoserine + 2-Oxoglutarate ⇌ L-Glutamate + 3-Phosphonooxypyruvate in the cytosol. 3Php Transaminase (EC 2.6.1.52), encoded by srt:Srot_0180.
- L-Aspartate4-semialdehyde + L-Glutamate ⇌ L-2,4-Diaminobutyrate + 2-Oxoglutarate in the cytosol. L-2,4-diaminobutyrate:2-oxoglutarate 4-aminotransferase (EC 2.6.1.-, 2.6.1.76), encoded by mjl:Mjls_4418 or mft:XA26_53940.
- Ectoine + O2 + 2-Oxoglutarate → 5-Hydroxyectoine + CO2 + Succinate in the cytosol. rxn07840 (EC 1.14.11.-, 1.14.11.55), encoded by myn:MyAD_14035.
- Acetyl-CoA + L-2,4-Diaminobutyrate → N-gamma-Acetyldiaminobutyrate + CoA + H+ in the cytosol. L-2,4-diaminobutyrate acetyltransferase (EC 2.3.1.178), encoded by msm:MSMEG_3901.
- N-gamma-Acetyldiaminobutyrate ⇌ Ectoine + H2O in the cytosol. Ectoine hydro-lyase (EC 4.2.1.108), encoded by mkr:MKOR_19750.
- (2S)-2-acetamido-4-aminobutanoate + H2O ⇌ Acetate + L-2,4-Diaminobutyrate in the cytosol. N2-acetyl-L-2,4-diaminobutanoate amidohydrolase (EC 3.5.1.-, 3.5.1.125), encoded by daa:AKL17_0185.
- H+ + L-2,4-Diaminobutyrate → CO2 + 1,3-Propanediamine in the cytosol. L-2,4-diaminobutanoate carboxy-lyase (EC 4.1.1.86), encoded by miz:BAB75_09105.
- Aminoacetone + H2O + O2 → 2-Oxopropanal + NH3 + H2O2 in the cytosol. Aminoacetone:Oxygen Oxidoreductase(Deaminating) (EC 1.4.3.21, 1.4.3.4), encoded by mmar:MODMU_4206 or mthn:4412656_02369 or mnv:MNVI_29050.
- Betaine aldehyde + H2O + NAD ⇌ BET + NADH + 2 H+ in the cytosol. Betaine-Aldehyde Dehydrogenase (EC 1.2.1.8), encoded by srt:Srot_2020.
- H2O + NADP + Betaine aldehyde ⇌ NADPH + 2 H+ + BET in the cytosol. P-Cumic Alcohol:Nadp+ Oxidoreductase (EC 1.2.1.8), encoded by srt:Srot_2020.
- H2O + phosphoserine → Phosphate + L-Serine in the cytosol. L-O-Phosphoserine phosphohydrolase (EC 3.1.3.3), encoded by srt:Srot_1367 or aab:A4R43_36255.
- L-Serine + H+ + H2S ⇌ H2O + L-Cysteine in the cytosol. L-Serine Hydro-Lyase (Adding Hydrogen Sulfide, L-Cysteine-Forming) (EC 4.2.1.22), encoded by srt:Srot_1980 or srt:Srot_0777.
- Homocysteine + L-Serine ⇌ (2R)-2-azaniumyl-4-{[(2R)-2-azaniumyl-2-carboxylatoethyl]sulfanyl}butanoate + H2O in the cytosol. CYSTATHIONINE-BETA-SYNTHASE-RXN (EC 4.2.1.22), encoded by srt:Srot_1980 or srt:Srot_0777.
- L-Serine + Indoleglycerol phosphate ⇌ H2O + L-Tryptophan + Glyceraldehyde3-phosphate in the cytosol. Tryptophan Synthase (EC 4.2.1.20), encoded by srt:Srot_0454 or srt:Srot_0453.
- L-Serine → NH3 + Pyruvate in the cytosol. L-Serine Ammonia-Lyase (EC 4.2.1.13, 4.3.1.17, 4.3.1.19), encoded by srt:Srot_1131 or srt:Srot_1653 or nod:FOH10_23215 or amd:AMED_8581.
- L-Serine + Tetrahydrofolate ⇌ H2O + Glycine + 5-10-Methylenetetrahydrofolate in the cytosol. 5,10-Methylenetetrahydrofolate:glycine hydroxymethyltransferase (EC 2.1.2.1), encoded by srt:Srot_2593 or aji:C0Z10_10315.
- Glycine + H+ + Lipoylprotein ⇌ CO2 + S-Aminomethyldihydrolipoylprotein in the cytosol. Glycine-Cleavage Complex (Lipoylprotein), Mitochondrial (EC 1.4.4.2), encoded by srt:Srot_2269.
- S-Aminomethyldihydrolipoylprotein + Tetrahydrofolate ⇌ NH3 + 5-10-Methylenetetrahydrofolate + Dihydrolipolprotein in the cytosol. S-Aminomethyldihydrolipoylprotein:(6S)-Tetrahydrofolate Aminomethyltransferase (Ammonia-Forming) (EC 2.1.2.10), encoded by let:O77CONTIG1_04437 or srt:Srot_2095 or pre:PCA10_14380 or age:AA314_08926.
- Dihydrolipolprotein + NAD ⇌ Lipoylprotein + NADH + H+ in the cytosol. dihydrolipoylprotein:NAD+ oxidoreductase (EC 1.8.1.4), encoded by cthm:CFE_2278 or srt:Srot_1984.
- Creatine + H2O → Urea + Sarcosine in the cytosol. Creatine amidinohydrolase (EC 3.5.3.3), encoded by cfn:CFAL_02435 or mamo:A6B35_32655.
- H2O + O2 + Sarcosine → H2O2 + Glycine + Formaldehyde in the cytosol. SARCOX-RXN (EC 1.5.3.1), encoded by opr:Ocepr_1157.
- NAD + L-Homoserine ⇌ NADH + H+ + L-Aspartate4-semialdehyde in the cytosol. Homoserine Dehydrogenase (EC 1.1.1.3), encoded by srt:Srot_0682.
- NADP + L-Homoserine ⇌ NADPH + H+ + L-Aspartate4-semialdehyde in the cytosol. Homoserine Dehydrogenase (EC 1.1.1.3), encoded by srt:Srot_0682.
- NADPH + H+ + 4-Phospho-L-aspartate ⇌ NADP + Phosphate + L-Aspartate4-semialdehyde in the cytosol. Aspartate-Semialdehyde Dehydrogenase (EC 1.2.1.11), encoded by kci:CKCE_0405 or srt:Srot_2620.
- Cystathionine + H2O → NH3 + L-Cysteine + 2-Oxobutyrate in the cytosol. Cystathionine gamma-lyase (EC 4.4.1.1), encoded by srt:Srot_2032.
- ATP + L-Homoserine → O-Phospho-L-homoserine + ADP + H+ in the cytosol. ATP:L-homoserine O-phosphotransferase (EC 2.7.1.39), encoded by srt:Srot_0684.
- H2O + O-Phospho-L-homoserine → Phosphate + L-Threonine in the cytosol. O-Phospho-L-homoserine phospho-lyase (adding water) (EC 4.2.3.1, 4.2.99.2), encoded by srt:Srot_0683.
- L-Threonine → NH3 + 2-Oxobutyrate in the cytosol. L-serine dehydratase (EC 4.3.1.19), encoded by srt:Srot_1131 or srt:Srot_1653 or nod:FOH10_23215 or amd:AMED_8581.
- ATP + L-Aspartate ⇌ 4-Phospho-L-aspartate + ADP in the cytosol. Aspartate Kinase (EC 2.7.2.4), encoded by srt:Srot_2618.
- NAD + Glycerate ⇌ Hydroxypyruvate + NADH + H+ in the cytosol. D-Glycerate Dehydrogenase (EC 1.1.1.26, 1.1.1.29, 1.1.1.81), encoded by mul:MUL_1195.